Naphthalene degradation - Streptococcus pyogenes STAB901 (serotype M44)
KEGG pathway spyo00626
Organism: Streptococcus pyogenes STAB901 (serotype M44) (Prokaryotes > Bacteria > Bacilli > Streptococcus)
Projected from a reference pathway through KEGG orthologs, so not all of it need apply to this organism.
Class: Metabolism > Xenobiotics biodegradation and metabolism

Reactions:
1-Hydroxymethylnaphthalene => 1-Naphthaldehyde. 1-Hydroxymethylnaphthalene + NAD+ <=> 1-Naphthaldehyde + NADH + H+ (R06917, EC 1.1.1.1). Catalysed by acetaldehyde dehydrogenase / alcohol dehydrogenase: STAB901_00380; alcohol dehydrogenase, propanol-preferring: STAB901_00385.
(2-Naphthyl)methanol => 2-Naphthaldehyde. (2-Naphthyl)methanol + NAD+ <=> 2-Naphthaldehyde + NADH + H+ (R06927, EC 1.1.1.1). Catalysed by acetaldehyde dehydrogenase / alcohol dehydrogenase: STAB901_00380; alcohol dehydrogenase, propanol-preferring: STAB901_00385.
